EMBL GEMs Leuconostoc carnosum JB16: Pyrimidine metabolism
Organism: Leuconostoc carnosum JB16
3 reactions and 2 genes.
The model file names no subsystems; reactions are grouped by the subsystem or pathway that their identifiers have in BiGG, VMH, KEGG or MetaCyc, so a group may be only a fragment of its pathway.

1. DCMP deaminase, EC 3.5.4.12
   DCMP + H+ + H2O <=> DUMP + Ammonium  (cytosol)
   Genes: Q5R05_RS02520

2. ITP:cytidine 5'-phosphotransferase, EC 2.7.1.48
   Cytidine + ITP => CMP + H+ + IDP  (cytosol)
   Genes: WP_014974667.1

3. Uridine kinase (ITP:Uridine), EC 2.7.1.48
   ITP + Uridine => H+ + IDP + UMP  (cytosol)
   Genes: WP_014974667.1

Genes: Q5R05_RS02520, WP_014974667.1